One subsystem of KBase model GCF_000025085.1, a genome-scale metabolic model of Staphylococcus lugdunensis HKU09-01: 4 reactions and 5 genes.
The model file names no subsystems; reactions are grouped by the subsystem or pathway that their identifiers have in BiGG, VMH, KEGG or MetaCyc, so a group may be only a fragment of its pathway.

- D-arabino-6-Phospho-hex-3-ulose <=> D-fructose-6-phosphate in the cytosol. D-arabino-hex-3-ulose-6-phosphate isomerase (EC 5.3.1.27), encoded by SLGD_RS11325.
- ATP + D-fructose-6-phosphate <=> ADP + H+ + D-fructose-1,6-bisphosphate in the cytosol. ATP:D-fructose-6-phosphate 1-phosphotransferase (EC 2.7.1.11), encoded by SLGD_RS06000.
- H2O + D-fructose-1,6-bisphosphate => Phosphate + D-fructose-6-phosphate in the cytosol. D-Fructose-1,6-bisphosphate 1-phosphohydrolase (EC 3.1.3.11), encoded by SLGD_RS02380.
- D-fructose-1,6-bisphosphate <=> Glycerone-phosphate + Glyceraldehyde3-phosphate in the cytosol. D-fructose-1,6-bisphosphate D-glyceraldehyde-3-phosphate-lyase (glycerone-phosphate-forming) (EC 4.1.2.13), encoded by SLGD_RS04365 or SLGD_RS01875.

Genes: SLGD_RS06000, SLGD_RS02380, SLGD_RS04365, SLGD_RS01875, SLGD_RS11325

Subsystem: Methane metabolism